Cardiolipin Biosynthesis CL(i-13:0/i-21:0/a-15:0/i-15:0) (SMP0059886, PW060831)

Organism: Homo sapiens
Category: Disease

Summary
Cardiolipin (CL) is an important component of the inner mitochondrial membrane where it constitutes about 20% of the total lipid composition. It is essential for the optimal function of numerous enzymes that are involved in mitochondrial energy metabolism. (Wikipedia) Cardiolipin biosynthesis occurs mainly in the mitochondria, but there also exists an alternative synthesis route for CDP-diacylglycerol that takes place in the endoplasmic reticulum. This second route may supplement this pathway. All membrane-localized enzymes are coloured dark green in the image. First, dihydroxyacetone phosphate (or glycerone phosphate) from glycolysis is used by the cytosolic enzyme glycerol-3-phosphate dehydrogenase [NAD(+)] to synthesize sn-glycerol 3-phosphate. Second, the mitochondrial outer membrane enzyme glycerol-3-phosphate acyltransferase esterifies an acyl-group to the sn-1 position of sn-glycerol 3-phosphate to form 1-acyl-sn-glycerol 3-phosphate (lysophosphatidic acid or LPA). Third, the enzyme 1-acyl-sn-glycerol-3-phosphate acyltransferase converts LPA into phosphatidic acid (PA or 1,2-diacyl-sn-glycerol 3-phosphate) by esterifying an acyl-group to the sn-2 position of the glycerol backbone. PA is then transferred to the inner mitochondrial membrane to continue cardiolipin synthesis. Fourth, magnesium-dependent phosphatidate cytidylyltransferase catalyzes the conversion of PA into CDP-diacylglycerol. Fifth, CDP-diacylglycerol--glycerol-3-phosphate 3-phosphatidyltransferase synthesizes phosphatidylglycerophosphate (PGP). Sixth, phosphatidylglycerophosphatase and protein-tyrosine phosphatase dephosphorylates PGP to form phosphatidylglycerol (PG). Last, cardiolipin synthase catalyzes the synthesis of cardiolipin by transferring a phosphatidyl group from a second CDP-diacylglycerol to PG. It requires a divalent metal cation cofactor. Newly synthesized cardiolipins undergo remodeling, a process carried out by the enzyme tafazzin. A mutated tafazzin gene disrupts this post-synthetic remodeling and causes Barth syndrome (BTHS), an X-linked human disease (PMID: 16973164). BTHS patients seem to lack acyl specificity and consequently, many potential cardiolipin species can exist (PMID: 16226238).

Proteins
Phosphatidate cytidylyltransferase 2 (CDS2, O95674); Cardiolipin synthase (CRLS1, Q9UJA2); CDP-diacylglycerol--glycerol-3-phosphate 3-phosphatidyltransferase, mitochondrial (PGS1, Q32NB8); Glycerol-3-phosphate acyltransferase 1, mitochondrial (GPAM, Q9HCL2); Glycerol-3-phosphate dehydrogenase [NAD(+)], cytoplasmic (GPD1, P21695); Phosphatidylglycerophosphatase and protein-tyrosine phosphatase 1 (PTPMT1, Q8WUK0); 1-acyl-sn-glycerol-3-phosphate acyltransferase epsilon (AGPAT5, Q9NUQ2)

Metabolites
CDP-DG(a-15:0/i-15:0); CDP-DG(i-13:0/i-21:0); CL(i-13:0/i-21:0/a-15:0/i-15:0); Coenzyme A; Cytidine monophosphate; Cytidine triphosphate; Dihydroxyacetone phosphate; Glycerol 3-phosphate; Hydrogen Ion; Isoheneicosanoyl-CoA; Isotridecanoyl-CoA; LPA(i-13:0/0:0); NAD; NADH; PA(i-13:0/i-21:0); PG(i-13:0/i-21:0); PGP(i-13:0/i-21:0); Phosphate; Pyrophosphate; Water

Steps
1. NADH + Dihydroxyacetone phosphate + Hydrogen Ion => NAD + Glycerol 3-phosphate; catalyst: Glycerol-3-phosphate dehydrogenase [NAD(+)], cytoplasmic (GPD1)
2. Isotridecanoyl-CoA + Glycerol 3-phosphate => Coenzyme A + LPA(i-13:0/0:0); catalyst: Glycerol-3-phosphate acyltransferase 1, mitochondrial (GPAM)
3. LPA(i-13:0/0:0) + Isoheneicosanoyl-CoA => Coenzyme A + PA(i-13:0/i-21:0); catalyst: 1-acyl-sn-glycerol-3-phosphate acyltransferase epsilon (AGPAT5)
4. Cytidine triphosphate + PA(i-13:0/i-21:0) => CDP-DG(i-13:0/i-21:0) + Pyrophosphate; catalyst: Phosphatidate cytidylyltransferase 2 (CDS2); EC 2.7.7.41
5. CDP-DG(i-13:0/i-21:0) + Glycerol 3-phosphate => Cytidine monophosphate + PGP(i-13:0/i-21:0); catalyst: CDP-diacylglycerol--glycerol-3-phosphate 3-phosphatidyltransferase, mitochondrial (PGS1); EC 2.7.8.5
6. PGP(i-13:0/i-21:0) + Water => PG(i-13:0/i-21:0) + Phosphate; catalyst: Phosphatidylglycerophosphatase and protein-tyrosine phosphatase 1 (PTPMT1)
7. CDP-DG(a-15:0/i-15:0) + PG(i-13:0/i-21:0) => Cytidine monophosphate + CL(i-13:0/i-21:0/a-15:0/i-15:0); catalyst: Cardiolipin synthase (CRLS1)

Linked pathways
Glycolysis via Dihydroxyacetone phosphate

References
PMID 16678169, PMID 21173190, PMID 22409430, PMID 18238778, PMID 16460752, PMID 24549054, PMID 7772607, PMID 14702039, PMID 17974005